AGORA2 Cutibacterium acnes TypeIA2 P acn31: Histidine metabolism
Organism: Cutibacterium acnes TypeIA2 P acn31
19 reactions and 23 genes.

reaction | equation | compartment | EC | gene rule | PMID
ATP phosphoribosyltransferase | ATP + 5-Phospho-alpha-D-ribose 1-diphosphate -> Diphosphate + 1-(5-Phosphoribosyl)-ATP | cytosol | 2.4.2.17 | 1114969.3.1477_1.peg | -
phosphoribosyl-ATP pyrophosphatase | H2O + 1-(5-Phosphoribosyl)-ATP -> H+ + Diphosphate + 1-(5-Phosphoribosyl)-AMP | cytosol | 3.6.1.31 | 1114969.3.1478_4.peg | -
phosphoribosyl-AMP cyclohydrolase | H2O + 1-(5-Phosphoribosyl)-AMP -> 1-(5-Phosphoribosyl)-5-[(5-phosphoribosylamino)methylideneamino]imidazole-4-carboxamide | cytosol | 3.5.4.19 | 1114969.3.1168_5.peg | -
1-(5-phosphoribosyl)-5-[(5-phosphoribosylamino)methylideneamino)imidazole-4-carboxamide isomerase | 1-(5-Phosphoribosyl)-5-[(5-phosphoribosylamino)methylideneamino]imidazole-4-carboxamide <-> 5-[(5-phospho-1-deoxyribulos-1-ylamino)methylideneamino]-1-(5-phosphoribosyl)imidazole-4-carboxamide | cytosol | 5.3.1.16 | 1114969.3.1200_6.peg | -
Imidazole-glycerol-3-phosphate synthase | L-glutamine + 5-[(5-phospho-1-deoxyribulos-1-ylamino)methylideneamino]-1-(5-phosphoribosyl)imidazole-4-carboxamide -> 5-Amino-1-(5-Phospho-D-ribosyl)imidazole-4-carboxamide + D-erythro-1-(Imidazol-4-yl)glycerol 3-phosphate + L-glutamate + H+ | cytosol | 2.4.2.- | 1114969.3.1199_7.peg | -
imidazoleglycerol-phosphate dehydratase | D-erythro-1-(Imidazol-4-yl)glycerol 3-phosphate -> H2O + 3-(Imidazol-4-yl)-2-oxopropyl phosphate | cytosol | 4.2.1.19 | 1114969.3.1198_8.peg | -
Histidinol-phosphate aminotransferase (EC 2.6.1.9) | 2-Oxoglutarate + L-Histidinol phosphate <-> L-glutamate + 3-(Imidazol-4-yl)-2-oxopropyl phosphate | cytosol | 2.6.1.9 | 1114969.3.1197_9.peg | -
histidinol-phosphatase | H2O + L-Histidinol phosphate -> L-Histidinol + phosphate | cytosol | 3.1.3.15 | 1114969.3.1319_12.peg | -
histidinol dehydrogenase | H2O + L-Histidinol + 2 NAD+ -> 3 H+ + L-histidine + 2 NADH | cytosol | 1.1.1.23 | 1114969.3.1196_15.peg | -
Histidase | L-histidine -> Ammonium + Urocanate | cytosol | 4.3.1.3 | TIA2EST36_RS10670 or WP_002518175.1 | -
Urocanase | H2O + Urocanate -> 4-Imidazolone-5-propanoate | cytosol | 4.2.1.49 | TIA2EST36_RS10650 or WP_002516243.1 | -
Imidazolonepropionase | 4-Imidazolone-5-propanoate + H2O -> N-Formimidoyl-L-glutamate + H+ | cytosol | 3.5.2.7 | WP_002524477.1 or TIA2EST36_RS10665 | -
formimidoylglutamase | N-Formimidoyl-L-glutamate + H2O + H+ -> Formamide + L-glutamate | cytosol | 3.5.3.8 | TIA2EST36_RS08630 | -
N-Formimino-L-glutamate iminohydrolase | N-Formimidoyl-L-glutamate + H2O + H+ <-> N-Formyl-L-glutamate + Ammonium | cytosol | 3.5.3.8 | TIA2EST36_RS10660 | -
Nforglu[c] amidohydrolase irreversible | H2O + N-Formyl-L-glutamate -> Formate + L-glutamate | cytosol | - | TIA2EST36_RS10655 | -
N-Formyl-L-aspartate amidohydrolase | H2O + N-Formyl-L-aspartate <-> L-aspartate + Formate | cytosol | - | WP_002515543.1 or TIA2EST36_RS04915 | -
L-histidinol:NAD+ oxidoreductase | L-Histidinol + NAD+ <-> H+ + L-Histidinal + NADH | cytosol | - | (WP_002517847.1 or TIA2EST36_RS05705) or (WP_002517847.1 or TIA2EST36_RS05705) | -
L-histidinal:NAD+ oxidoreductase | H2O + L-Histidinal + NAD+ -> 2 H+ + L-histidine + NADH | cytosol | - | (TIA2EST36_RS05705 or WP_002517847.1) or (TIA2EST36_RS05705 or WP_002517847.1) | -
Imidazole Acetaldeyde Dehydrogenase | H2O + imidazole-4-acetaldehyde + NAD+ -> 2 H+ + imidazol-4-ylacetate + NADH | cytosol | 1.2.1.3 | WP_002544332.1 | -